Model Exported from COBRA Toolbox (hongzhonglu/yeast_GEM_multi_omics_analysis): Glycerophospholipid metabolism (part 3 of 3)
Organism: Saccharomyces cerevisiae S288C
346 reactions and 25 genes.

227. MLCL (1-16:1, 2-16:1, 4-18:1):PC (1-18:0, 2-18:1) acyltransferase, mitochondrial membrane
   monolysocardiolipin (1-16:1, 2-16:1, 4-18:1) + phosphatidylcholine (1-18:0, 2-18:1) ⇌ 1-acylglycerophosphocholine (18:0) + cardiolipin (1-16:1, 2-16:1, 3-18:1, 4-18:1)  (cytoplasm)
   Genes: TAZ1

228. MLCL (1-18:0, 2-16:1, 4-16:1):PC (1-18:0, 2-18:1) acyltransferase, mitochondrial membrane
   monolysocardiolipin (1-18:0, 2-16:1, 4-16:1) + phosphatidylcholine (1-18:0, 2-18:1) ⇌ cardiolipin (1-18:0, 2-16:1, 3-18:1, 4-16:1) + 1-acylglycerophosphocholine (18:0)  (cytoplasm)
   Genes: TAZ1

229. CL (1-18:0, 2-16:1, 3-18:1, 4-16:1) phospholipase (1-position), mitochondrial membrane
   H2O + cardiolipin (1-18:0, 2-16:1, 3-18:1, 4-16:1) → H+ + monolysocardiolipin (2-16:1, 3-18:1, 4-16:1) + stearate  (cytoplasm)
   Genes: CLD1

230. MLCL (1-18:0, 2-16:1, 4-16:1):PC (1-16:0, 2-18:1) acyltransferase, mitochondrial membrane
   monolysocardiolipin (1-18:0, 2-16:1, 4-16:1) + phosphatidylcholine (1-16:0, 2-18:1) ⇌ cardiolipin (1-18:0, 2-16:1, 3-18:1, 4-16:1) + 1-acylglycerophosphocholine (16:0)  (cytoplasm)
   Genes: TAZ1

231. MLCL (1-18:0, 2-16:1, 4-16:1):PC (1-16:1, 2-18:1) acyltransferase, mitochondrial membrane
   monolysocardiolipin (1-18:0, 2-16:1, 4-16:1) + phosphatidylcholine (1-16:1, 2-18:1) ⇌ cardiolipin (1-18:0, 2-16:1, 3-18:1, 4-16:1) + 1-acylglycerophosphocholine (16:1)  (cytoplasm)
   Genes: TAZ1

232. MLCL (1-18:0, 2-16:1, 4-16:1):PC (1-18:1, 2-18:1) acyltransferase, mitochondrial membrane
   monolysocardiolipin (1-18:0, 2-16:1, 4-16:1) + phosphatidylcholine (1-18:1, 2-18:1) ⇌ cardiolipin (1-18:0, 2-16:1, 3-18:1, 4-16:1) + 1-acylglycerophosphocholine (18:1)  (cytoplasm)
   Genes: TAZ1

233. MLCL (1-18:0, 2-16:1, 4-18:1):PC (1-18:1, 2-16:1) acyltransferase, mitochondrial membrane
   monolysocardiolipin (1-18:0, 2-16:1, 4-18:1) + phosphatidylcholine (1-18:1, 2-16:1) ⇌ cardiolipin (1-18:0, 2-16:1, 3-16:1, 4-18:1) + 1-acylglycerophosphocholine (18:1)  (cytoplasm)
   Genes: TAZ1

234. CL (1-18:0, 2-16:1, 3-16:1, 4-18:1) phospholipase (1-position), mitochondrial membrane
   H2O + cardiolipin (1-18:0, 2-16:1, 3-16:1, 4-18:1) → H+ + monolysocardiolipin (2-16:1, 3-16:1, 4-18:1) + stearate  (cytoplasm)
   Genes: CLD1

235. MLCL (1-18:0, 2-16:1, 4-18:1):PC (1-16:0, 2-16:1) acyltransferase, mitochondrial membrane
   monolysocardiolipin (1-18:0, 2-16:1, 4-18:1) + phosphatidylcholine (1-16:0, 2-16:1) ⇌ cardiolipin (1-18:0, 2-16:1, 3-16:1, 4-18:1) + 1-acylglycerophosphocholine (16:0)  (cytoplasm)
   Genes: TAZ1

236. MLCL (1-18:0, 2-16:1, 4-18:1):PC (1-16:1, 2-16:1) acyltransferase, mitochondrial membrane
   monolysocardiolipin (1-18:0, 2-16:1, 4-18:1) + phosphatidylcholine (1-16:1, 2-16:1) ⇌ cardiolipin (1-18:0, 2-16:1, 3-16:1, 4-18:1) + 1-acylglycerophosphocholine (16:1)  (cytoplasm)
   Genes: TAZ1

237. MLCL (1-18:0, 2-16:1, 4-18:1):PC (1-18:0, 2-16:1) acyltransferase, mitochondrial membrane
   monolysocardiolipin (1-18:0, 2-16:1, 4-18:1) + phosphatidylcholine (1-18:0, 2-16:1) ⇌ cardiolipin (1-18:0, 2-16:1, 3-16:1, 4-18:1) + 1-acylglycerophosphocholine (18:0)  (cytoplasm)
   Genes: TAZ1

238. MLCL (1-18:0, 2-16:1, 4-18:1):PC (1-18:0, 2-18:1) acyltransferase, mitochondrial membrane
   monolysocardiolipin (1-18:0, 2-16:1, 4-18:1) + phosphatidylcholine (1-18:0, 2-18:1) ⇌ 1-acylglycerophosphocholine (18:0) + cardiolipin (1-18:0, 2-16:1, 3-18:1, 4-18:1)  (cytoplasm)
   Genes: TAZ1

239. MLCL (1-18:1, 2-16:1, 4-18:1):PC (1-18:0, 2-18:1) acyltransferase, mitochondrial membrane
   monolysocardiolipin (1-18:1, 2-16:1, 4-18:1) + phosphatidylcholine (1-18:0, 2-18:1) ⇌ 1-acylglycerophosphocholine (18:0) + cardiolipin (1-18:1, 2-16:1, 3-18:1, 4-18:1)  (cytoplasm)
   Genes: TAZ1

240. MLCL (1-16:0, 2-18:1, 4-16:1):PC (1-18:0, 2-16:1) acyltransferase, mitochondrial membrane
   monolysocardiolipin (1-16:0, 2-18:1, 4-16:1) + phosphatidylcholine (1-18:0, 2-16:1) ⇌ cardiolipin (1-16:0, 2-18:1, 3-16:1, 4-16:1) + 1-acylglycerophosphocholine (18:0)  (cytoplasm)
   Genes: TAZ1

241. CL (1-16:0, 2-18:1, 3-16:1, 4-16:1) phospholipase (1-position), mitochondrial membrane
   H2O + cardiolipin (1-16:0, 2-18:1, 3-16:1, 4-16:1) → H+ + palmitate + monolysocardiolipin (2-18:1, 3-16:1, 4-16:1)  (cytoplasm)
   Genes: CLD1

242. MLCL (2-18:1, 3-16:1, 4-16:1):PC (1-16:0, 2-18:1) acyltransferase, mitochondrial membrane
   monolysocardiolipin (2-18:1, 3-16:1, 4-16:1) + phosphatidylcholine (1-16:0, 2-18:1) ⇌ 1-acylglycerophosphocholine (16:0) + cardiolipin (1-18:1, 2-18:1, 3-16:1, 4-16:1)  (cytoplasm)
   Genes: TAZ1

243. MLCL (2-18:1, 3-16:0, 4-16:1):PC (1-16:0, 2-18:1) acyltransferase, mitochondrial membrane
   monolysocardiolipin (2-18:1, 3-16:0, 4-16:1) + phosphatidylcholine (1-16:0, 2-18:1) ⇌ 1-acylglycerophosphocholine (16:0) + cardiolipin (1-18:1, 2-18:1, 3-16:0, 4-16:1)  (cytoplasm)
   Genes: TAZ1

244. MLCL (2-18:1, 3-18:0, 4-16:1):PC (1-16:0, 2-18:1) acyltransferase, mitochondrial membrane
   monolysocardiolipin (2-18:1, 3-18:0, 4-16:1) + phosphatidylcholine (1-16:0, 2-18:1) ⇌ 1-acylglycerophosphocholine (16:0) + cardiolipin (1-18:1, 2-18:1, 3-18:0, 4-16:1)  (cytoplasm)
   Genes: TAZ1

245. MLCL (2-18:1, 3-18:1, 4-16:1):PC (1-16:0, 2-18:1) acyltransferase, mitochondrial membrane
   monolysocardiolipin (2-18:1, 3-18:1, 4-16:1) + phosphatidylcholine (1-16:0, 2-18:1) ⇌ 1-acylglycerophosphocholine (16:0) + cardiolipin (1-18:1, 2-18:1, 3-18:1, 4-16:1)  (cytoplasm)
   Genes: TAZ1

246. MLCL (2-18:1, 3-16:0, 4-18:1):PC (1-16:0, 2-18:1) acyltransferase, mitochondrial membrane
   monolysocardiolipin (2-18:1, 3-16:0, 4-18:1) + phosphatidylcholine (1-16:0, 2-18:1) ⇌ 1-acylglycerophosphocholine (16:0) + cardiolipin (1-18:1, 2-18:1, 3-16:0, 4-18:1)  (cytoplasm)
   Genes: TAZ1

247. MLCL (2-18:1, 3-16:1, 4-18:1):PC (1-16:0, 2-18:1) acyltransferase, mitochondrial membrane
   monolysocardiolipin (2-18:1, 3-16:1, 4-18:1) + phosphatidylcholine (1-16:0, 2-18:1) ⇌ 1-acylglycerophosphocholine (16:0) + cardiolipin (1-18:1, 2-18:1, 3-16:1, 4-18:1)  (cytoplasm)
   Genes: TAZ1

248. MLCL (1-16:0, 2-16:1, 4-18:1):PC (1-16:0, 2-18:1) acyltransferase, mitochondrial membrane
   monolysocardiolipin (1-16:0, 2-16:1, 4-18:1) + phosphatidylcholine (1-16:0, 2-18:1) ⇌ 1-acylglycerophosphocholine (16:0) + cardiolipin (1-16:0, 2-16:1, 3-18:1, 4-18:1)  (cytoplasm)
   Genes: TAZ1

249. MLCL (1-16:1, 2-16:1, 4-18:1):PC (1-16:0, 2-18:1) acyltransferase, mitochondrial membrane
   monolysocardiolipin (1-16:1, 2-16:1, 4-18:1) + phosphatidylcholine (1-16:0, 2-18:1) ⇌ 1-acylglycerophosphocholine (16:0) + cardiolipin (1-16:1, 2-16:1, 3-18:1, 4-18:1)  (cytoplasm)
   Genes: TAZ1

250. MLCL (1-18:0, 2-16:1, 4-18:1):PC (1-16:0, 2-18:1) acyltransferase, mitochondrial membrane
   monolysocardiolipin (1-18:0, 2-16:1, 4-18:1) + phosphatidylcholine (1-16:0, 2-18:1) ⇌ 1-acylglycerophosphocholine (16:0) + cardiolipin (1-18:0, 2-16:1, 3-18:1, 4-18:1)  (cytoplasm)
   Genes: TAZ1

251. MLCL (1-18:1, 2-16:1, 4-18:1):PC (1-16:0, 2-18:1) acyltransferase, mitochondrial membrane
   monolysocardiolipin (1-18:1, 2-16:1, 4-18:1) + phosphatidylcholine (1-16:0, 2-18:1) ⇌ 1-acylglycerophosphocholine (16:0) + cardiolipin (1-18:1, 2-16:1, 3-18:1, 4-18:1)  (cytoplasm)
   Genes: TAZ1

252. MLCL (1-16:0, 2-18:1, 4-16:1):PC (1-16:0, 2-16:1) acyltransferase, mitochondrial membrane
   monolysocardiolipin (1-16:0, 2-18:1, 4-16:1) + phosphatidylcholine (1-16:0, 2-16:1) ⇌ cardiolipin (1-16:0, 2-18:1, 3-16:1, 4-16:1) + 1-acylglycerophosphocholine (16:0)  (cytoplasm)
   Genes: TAZ1

253. MLCL (1-16:0, 2-18:1, 4-16:1):PC (1-16:1, 2-16:1) acyltransferase, mitochondrial membrane
   monolysocardiolipin (1-16:0, 2-18:1, 4-16:1) + phosphatidylcholine (1-16:1, 2-16:1) ⇌ cardiolipin (1-16:0, 2-18:1, 3-16:1, 4-16:1) + 1-acylglycerophosphocholine (16:1)  (cytoplasm)
   Genes: TAZ1

254. MLCL (1-16:0, 2-18:1, 4-16:1):PC (1-18:1, 2-16:1) acyltransferase, mitochondrial membrane
   monolysocardiolipin (1-16:0, 2-18:1, 4-16:1) + phosphatidylcholine (1-18:1, 2-16:1) ⇌ cardiolipin (1-16:0, 2-18:1, 3-16:1, 4-16:1) + 1-acylglycerophosphocholine (18:1)  (cytoplasm)
   Genes: TAZ1

255. MLCL (1-18:0, 2-16:1, 4-18:1):PC (1-18:1, 2-18:1) acyltransferase, mitochondrial membrane
   monolysocardiolipin (1-18:0, 2-16:1, 4-18:1) + phosphatidylcholine (1-18:1, 2-18:1) ⇌ 1-acylglycerophosphocholine (18:1) + cardiolipin (1-18:0, 2-16:1, 3-18:1, 4-18:1)  (cytoplasm)
   Genes: TAZ1

256. MLCL (1-18:1, 2-16:1, 4-18:1):PC (1-18:1, 2-18:1) acyltransferase, mitochondrial membrane
   monolysocardiolipin (1-18:1, 2-16:1, 4-18:1) + phosphatidylcholine (1-18:1, 2-18:1) ⇌ 1-acylglycerophosphocholine (18:1) + cardiolipin (1-18:1, 2-16:1, 3-18:1, 4-18:1)  (cytoplasm)
   Genes: TAZ1

257. MLCL (1-16:0, 2-18:1, 4-16:1):PC (1-18:1, 2-18:1) acyltransferase, mitochondrial membrane
   monolysocardiolipin (1-16:0, 2-18:1, 4-16:1) + phosphatidylcholine (1-18:1, 2-18:1) ⇌ cardiolipin (1-16:0, 2-18:1, 3-18:1, 4-16:1) + 1-acylglycerophosphocholine (18:1)  (cytoplasm)
   Genes: TAZ1

258. CL (1-16:0, 2-18:1, 3-18:1, 4-16:1) phospholipase (1-position), mitochondrial membrane
   H2O + cardiolipin (1-16:0, 2-18:1, 3-18:1, 4-16:1) → H+ + palmitate + monolysocardiolipin (2-18:1, 3-18:1, 4-16:1)  (cytoplasm)
   Genes: CLD1

259. MLCL (2-18:1, 3-18:1, 4-16:1):PC (1-16:1, 2-18:1) acyltransferase, mitochondrial membrane
   monolysocardiolipin (2-18:1, 3-18:1, 4-16:1) + phosphatidylcholine (1-16:1, 2-18:1) ⇌ 1-acylglycerophosphocholine (16:1) + cardiolipin (1-18:1, 2-18:1, 3-18:1, 4-16:1)  (cytoplasm)
   Genes: TAZ1

260. MLCL (2-18:1, 3-18:0, 4-16:1):PC (1-16:1, 2-18:1) acyltransferase, mitochondrial membrane
   monolysocardiolipin (2-18:1, 3-18:0, 4-16:1) + phosphatidylcholine (1-16:1, 2-18:1) ⇌ 1-acylglycerophosphocholine (16:1) + cardiolipin (1-18:1, 2-18:1, 3-18:0, 4-16:1)  (cytoplasm)
   Genes: TAZ1

261. MLCL (2-18:1, 3-16:0, 4-18:1):PC (1-16:1, 2-18:1) acyltransferase, mitochondrial membrane
   monolysocardiolipin (2-18:1, 3-16:0, 4-18:1) + phosphatidylcholine (1-16:1, 2-18:1) ⇌ 1-acylglycerophosphocholine (16:1) + cardiolipin (1-18:1, 2-18:1, 3-16:0, 4-18:1)  (cytoplasm)
   Genes: TAZ1

262. MLCL (2-18:1, 3-16:1, 4-18:1):PC (1-16:1, 2-18:1) acyltransferase, mitochondrial membrane
   monolysocardiolipin (2-18:1, 3-16:1, 4-18:1) + phosphatidylcholine (1-16:1, 2-18:1) ⇌ 1-acylglycerophosphocholine (16:1) + cardiolipin (1-18:1, 2-18:1, 3-16:1, 4-18:1)  (cytoplasm)
   Genes: TAZ1

263. MLCL (1-16:0, 2-16:1, 4-18:1):PC (1-16:1, 2-18:1) acyltransferase, mitochondrial membrane
   monolysocardiolipin (1-16:0, 2-16:1, 4-18:1) + phosphatidylcholine (1-16:1, 2-18:1) ⇌ 1-acylglycerophosphocholine (16:1) + cardiolipin (1-16:0, 2-16:1, 3-18:1, 4-18:1)  (cytoplasm)
   Genes: TAZ1

264. MLCL (1-16:1, 2-16:1, 4-18:1):PC (1-16:1, 2-18:1) acyltransferase, mitochondrial membrane
   monolysocardiolipin (1-16:1, 2-16:1, 4-18:1) + phosphatidylcholine (1-16:1, 2-18:1) ⇌ 1-acylglycerophosphocholine (16:1) + cardiolipin (1-16:1, 2-16:1, 3-18:1, 4-18:1)  (cytoplasm)
   Genes: TAZ1

265. MLCL (1-18:0, 2-16:1, 4-18:1):PC (1-16:1, 2-18:1) acyltransferase, mitochondrial membrane
   monolysocardiolipin (1-18:0, 2-16:1, 4-18:1) + phosphatidylcholine (1-16:1, 2-18:1) ⇌ 1-acylglycerophosphocholine (16:1) + cardiolipin (1-18:0, 2-16:1, 3-18:1, 4-18:1)  (cytoplasm)
   Genes: TAZ1

266. MLCL (1-18:1, 2-16:1, 4-18:1):PC (1-16:1, 2-18:1) acyltransferase, mitochondrial membrane
   monolysocardiolipin (1-18:1, 2-16:1, 4-18:1) + phosphatidylcholine (1-16:1, 2-18:1) ⇌ 1-acylglycerophosphocholine (16:1) + cardiolipin (1-18:1, 2-16:1, 3-18:1, 4-18:1)  (cytoplasm)
   Genes: TAZ1

267. MLCL (1-16:0, 2-18:1, 4-16:1):PC (1-16:1, 2-18:1) acyltransferase, mitochondrial membrane
   monolysocardiolipin (1-16:0, 2-18:1, 4-16:1) + phosphatidylcholine (1-16:1, 2-18:1) ⇌ cardiolipin (1-16:0, 2-18:1, 3-18:1, 4-16:1) + 1-acylglycerophosphocholine (16:1)  (cytoplasm)
   Genes: TAZ1

268. MLCL (1-16:0, 2-18:1, 4-16:1):PC (1-16:0, 2-18:1) acyltransferase, mitochondrial membrane
   monolysocardiolipin (1-16:0, 2-18:1, 4-16:1) + phosphatidylcholine (1-16:0, 2-18:1) ⇌ cardiolipin (1-16:0, 2-18:1, 3-18:1, 4-16:1) + 1-acylglycerophosphocholine (16:0)  (cytoplasm)
   Genes: TAZ1

269. MLCL (1-16:0, 2-18:1, 4-16:1):PC (1-18:0, 2-18:1) acyltransferase, mitochondrial membrane
   monolysocardiolipin (1-16:0, 2-18:1, 4-16:1) + phosphatidylcholine (1-18:0, 2-18:1) ⇌ cardiolipin (1-16:0, 2-18:1, 3-18:1, 4-16:1) + 1-acylglycerophosphocholine (18:0)  (cytoplasm)
   Genes: TAZ1

270. MLCL (1-16:0, 2-18:1, 4-18:1):PC (1-18:0, 2-16:1) acyltransferase, mitochondrial membrane
   monolysocardiolipin (1-16:0, 2-18:1, 4-18:1) + phosphatidylcholine (1-18:0, 2-16:1) ⇌ cardiolipin (1-16:0, 2-18:1, 3-16:1, 4-18:1) + 1-acylglycerophosphocholine (18:0)  (cytoplasm)
   Genes: TAZ1

271. CL (1-16:0, 2-18:1, 3-16:1, 4-18:1) phospholipase (1-position), mitochondrial membrane
   H2O + cardiolipin (1-16:0, 2-18:1, 3-16:1, 4-18:1) → H+ + palmitate + monolysocardiolipin (2-18:1, 3-16:1, 4-18:1)  (cytoplasm)
   Genes: CLD1

272. MLCL (1-16:0, 2-18:1, 4-18:1):PC (1-16:0, 2-16:1) acyltransferase, mitochondrial membrane
   monolysocardiolipin (1-16:0, 2-18:1, 4-18:1) + phosphatidylcholine (1-16:0, 2-16:1) ⇌ cardiolipin (1-16:0, 2-18:1, 3-16:1, 4-18:1) + 1-acylglycerophosphocholine (16:0)  (cytoplasm)
   Genes: TAZ1

273. MLCL (1-16:0, 2-18:1, 4-18:1):PC (1-16:1, 2-16:1) acyltransferase, mitochondrial membrane
   monolysocardiolipin (1-16:0, 2-18:1, 4-18:1) + phosphatidylcholine (1-16:1, 2-16:1) ⇌ cardiolipin (1-16:0, 2-18:1, 3-16:1, 4-18:1) + 1-acylglycerophosphocholine (16:1)  (cytoplasm)
   Genes: TAZ1

274. MLCL (1-16:0, 2-18:1, 4-18:1):PC (1-18:1, 2-16:1) acyltransferase, mitochondrial membrane
   monolysocardiolipin (1-16:0, 2-18:1, 4-18:1) + phosphatidylcholine (1-18:1, 2-16:1) ⇌ cardiolipin (1-16:0, 2-18:1, 3-16:1, 4-18:1) + 1-acylglycerophosphocholine (18:1)  (cytoplasm)
   Genes: TAZ1

275. MLCL (1-16:0, 2-18:1, 4-18:1):PC (1-18:1, 2-18:1) acyltransferase, mitochondrial membrane
   monolysocardiolipin (1-16:0, 2-18:1, 4-18:1) + phosphatidylcholine (1-18:1, 2-18:1) ⇌ 1-acylglycerophosphocholine (18:1) + cardiolipin (1-16:0, 2-18:1, 3-18:1, 4-18:1)  (cytoplasm)
   Genes: TAZ1

276. MLCL (1-16:1, 2-18:1, 4-18:1):PC (1-18:1, 2-18:1) acyltransferase, mitochondrial membrane
   monolysocardiolipin (1-16:1, 2-18:1, 4-18:1) + phosphatidylcholine (1-18:1, 2-18:1) ⇌ 1-acylglycerophosphocholine (18:1) + cardiolipin (1-16:1, 2-18:1, 3-18:1, 4-18:1)  (cytoplasm)
   Genes: TAZ1

277. lysoPC acyltransferase (1-18:1, 2-16:1), mitochondrial membrane
   1-acylglycerophosphocholine (18:1) + palmitoleoyl-CoA(4-) → phosphatidylcholine (1-18:1, 2-16:1) + coenzyme A  (cytoplasm)

278. lysoPC acyltransferase (1-18:1, 2-18:1), mitochondrial membrane
   1-acylglycerophosphocholine (18:1) + oleoyl-CoA → phosphatidylcholine (1-18:1, 2-18:1) + coenzyme A  (cytoplasm)

279. MLCL (1-16:1, 2-18:1, 4-18:1):PC (1-16:0, 2-18:1) acyltransferase, mitochondrial membrane
   monolysocardiolipin (1-16:1, 2-18:1, 4-18:1) + phosphatidylcholine (1-16:0, 2-18:1) ⇌ 1-acylglycerophosphocholine (16:0) + cardiolipin (1-16:1, 2-18:1, 3-18:1, 4-18:1)  (cytoplasm)
   Genes: TAZ1

280. MLCL (1-16:0, 2-18:1, 4-18:1):PC (1-16:0, 2-18:1) acyltransferase, mitochondrial membrane
   monolysocardiolipin (1-16:0, 2-18:1, 4-18:1) + phosphatidylcholine (1-16:0, 2-18:1) ⇌ 1-acylglycerophosphocholine (16:0) + cardiolipin (1-16:0, 2-18:1, 3-18:1, 4-18:1)  (cytoplasm)
   Genes: TAZ1

281. lysoPC acyltransferase (1-16:0, 2-16:1), mitochondrial membrane
   1-acylglycerophosphocholine (16:0) + palmitoleoyl-CoA(4-) → phosphatidylcholine (1-16:0, 2-16:1) + coenzyme A  (cytoplasm)

282. lysoPC acyltransferase (1-16:0, 2-18:1), mitochondrial membrane
   1-acylglycerophosphocholine (16:0) + oleoyl-CoA → phosphatidylcholine (1-16:0, 2-18:1) + coenzyme A  (cytoplasm)

283. MLCL (1-16:0, 2-18:1, 4-18:1):PC (1-16:1, 2-18:1) acyltransferase, mitochondrial membrane
   monolysocardiolipin (1-16:0, 2-18:1, 4-18:1) + phosphatidylcholine (1-16:1, 2-18:1) ⇌ 1-acylglycerophosphocholine (16:1) + cardiolipin (1-16:0, 2-18:1, 3-18:1, 4-18:1)  (cytoplasm)
   Genes: TAZ1

284. MLCL (1-16:1, 2-18:1, 4-18:1):PC (1-16:1, 2-18:1) acyltransferase, mitochondrial membrane
   monolysocardiolipin (1-16:1, 2-18:1, 4-18:1) + phosphatidylcholine (1-16:1, 2-18:1) ⇌ 1-acylglycerophosphocholine (16:1) + cardiolipin (1-16:1, 2-18:1, 3-18:1, 4-18:1)  (cytoplasm)
   Genes: TAZ1

285. lysoPC acyltransferase (1-16:1, 2-16:1), mitochondrial membrane
   1-acylglycerophosphocholine (16:1) + palmitoleoyl-CoA(4-) → phosphatidylcholine (1-16:1, 2-16:1) + coenzyme A  (cytoplasm)

286. lysoPC acyltransferase (1-16:1, 2-18:1), mitochondrial membrane
   1-acylglycerophosphocholine (16:1) + oleoyl-CoA → phosphatidylcholine (1-16:1, 2-18:1) + coenzyme A  (cytoplasm)

287. MLCL (1-16:1, 2-18:1, 4-18:1):PC (1-18:0, 2-18:1) acyltransferase, mitochondrial membrane
   monolysocardiolipin (1-16:1, 2-18:1, 4-18:1) + phosphatidylcholine (1-18:0, 2-18:1) ⇌ 1-acylglycerophosphocholine (18:0) + cardiolipin (1-16:1, 2-18:1, 3-18:1, 4-18:1)  (cytoplasm)
   Genes: TAZ1

288. MLCL (1-16:0, 2-18:1, 4-18:1):PC (1-18:0, 2-18:1) acyltransferase, mitochondrial membrane
   monolysocardiolipin (1-16:0, 2-18:1, 4-18:1) + phosphatidylcholine (1-18:0, 2-18:1) ⇌ 1-acylglycerophosphocholine (18:0) + cardiolipin (1-16:0, 2-18:1, 3-18:1, 4-18:1)  (cytoplasm)
   Genes: TAZ1

289. lysoPC acyltransferase (1-18:0, 2-16:1), mitochondrial membrane
   1-acylglycerophosphocholine (18:0) + palmitoleoyl-CoA(4-) → phosphatidylcholine (1-18:0, 2-16:1) + coenzyme A  (cytoplasm)

290. lysoPC acyltransferase (1-18:0, 2-18:1), mitochondrial membrane
   1-acylglycerophosphocholine (18:0) + oleoyl-CoA → phosphatidylcholine (1-18:0, 2-18:1) + coenzyme A  (cytoplasm)

291. CL (1-16:0, 2-18:1, 3-16:0, 4-18:1) phospholipase (3-position), mitochondrial membrane
   H2O + cardiolipin (1-16:0, 2-18:1, 3-16:0, 4-18:1) → H+ + palmitate + monolysocardiolipin (1-16:0, 2-18:1, 4-18:1)  (cytoplasm)
   Genes: CLD1

292. CL (1-16:0, 2-16:1, 3-16:0, 4-16:1) phospholipase (1-position), mitochondrial membrane
   H2O + cardiolipin (1-16:0, 2-16:1, 3-16:0, 4-16:1) → H+ + monolysocardiolipin (2-16:1, 3-16:0, 4-16:1) + palmitate  (cytoplasm)
   Genes: CLD1

293. CL (1-16:0, 2-16:1, 3-18:0, 4-16:1) phospholipase (1-position), mitochondrial membrane
   H2O + cardiolipin (1-16:0, 2-16:1, 3-18:0, 4-16:1) → H+ + palmitate + monolysocardiolipin (2-16:1, 3-18:0, 4-16:1)  (cytoplasm)
   Genes: CLD1

294. CL (1-16:0, 2-16:1, 3-16:0, 4-18:1) phospholipase (1-position), mitochondrial membrane
   H2O + cardiolipin (1-16:0, 2-16:1, 3-16:0, 4-18:1) → H+ + palmitate + monolysocardiolipin (2-16:1, 3-16:0, 4-18:1)  (cytoplasm)
   Genes: CLD1

295. CL (1-18:0, 2-16:1, 3-16:0, 4-16:1) phospholipase (1-position), mitochondrial membrane
   H2O + cardiolipin (1-18:0, 2-16:1, 3-16:0, 4-16:1) → H+ + monolysocardiolipin (2-16:1, 3-16:0, 4-16:1) + stearate  (cytoplasm)
   Genes: CLD1

296. CL (1-18:0, 2-16:1, 3-16:0, 4-18:1) phospholipase (1-position), mitochondrial membrane
   H2O + cardiolipin (1-18:0, 2-16:1, 3-16:0, 4-18:1) → H+ + monolysocardiolipin (2-16:1, 3-16:0, 4-18:1) + stearate  (cytoplasm)
   Genes: CLD1

297. CL (1-16:0, 2-18:1, 3-16:0, 4-16:1) phospholipase (1-position), mitochondrial membrane
   H2O + cardiolipin (1-16:0, 2-18:1, 3-16:0, 4-16:1) → H+ + palmitate + monolysocardiolipin (2-18:1, 3-16:0, 4-16:1)  (cytoplasm)
   Genes: CLD1

298. CL (1-16:0, 2-18:1, 3-18:0, 4-16:1) phospholipase (1-position), mitochondrial membrane
   H2O + cardiolipin (1-16:0, 2-18:1, 3-18:0, 4-16:1) → H+ + palmitate + monolysocardiolipin (2-18:1, 3-18:0, 4-16:1)  (cytoplasm)
   Genes: CLD1

299. CL (1-16:0, 2-16:1, 3-16:0, 4-16:1) phospholipase (3-position), mitochondrial membrane
   H2O + cardiolipin (1-16:0, 2-16:1, 3-16:0, 4-16:1) → H+ + palmitate + monolysocardiolipin (1-16:0, 2-16:1, 4-16:1)  (cytoplasm)
   Genes: CLD1

300. CL (1-16:0, 2-16:1, 3-18:0, 4-16:1) phospholipase (3-position), mitochondrial membrane
   H2O + cardiolipin (1-16:0, 2-16:1, 3-18:0, 4-16:1) → H+ + stearate + monolysocardiolipin (1-16:0, 2-16:1, 4-16:1)  (cytoplasm)
   Genes: CLD1

301. CL (1-16:0, 2-16:1, 3-16:0, 4-18:1) phospholipase (3-position), mitochondrial membrane
   H2O + cardiolipin (1-16:0, 2-16:1, 3-16:0, 4-18:1) → H+ + palmitate + monolysocardiolipin (1-16:0, 2-16:1, 4-18:1)  (cytoplasm)
   Genes: CLD1

302. CL (1-18:0, 2-16:1, 3-16:0, 4-16:1) phospholipase (3-position), mitochondrial membrane
   H2O + cardiolipin (1-18:0, 2-16:1, 3-16:0, 4-16:1) → H+ + palmitate + monolysocardiolipin (1-18:0, 2-16:1, 4-16:1)  (cytoplasm)
   Genes: CLD1

303. CL (1-18:0, 2-16:1, 3-16:0, 4-18:1) phospholipase (3-position), mitochondrial membrane
   H2O + cardiolipin (1-18:0, 2-16:1, 3-16:0, 4-18:1) → H+ + palmitate + monolysocardiolipin (1-18:0, 2-16:1, 4-18:1)  (cytoplasm)
   Genes: CLD1

304. CL (1-16:0, 2-18:1, 3-16:0, 4-16:1) phospholipase (3-position), mitochondrial membrane
   H2O + cardiolipin (1-16:0, 2-18:1, 3-16:0, 4-16:1) → H+ + palmitate + monolysocardiolipin (1-16:0, 2-18:1, 4-16:1)  (cytoplasm)
   Genes: CLD1

305. CL (1-16:0, 2-18:1, 3-18:0, 4-16:1) phospholipase (3-position), mitochondrial membrane
   H2O + cardiolipin (1-16:0, 2-18:1, 3-18:0, 4-16:1) → H+ + stearate + monolysocardiolipin (1-16:0, 2-18:1, 4-16:1)  (cytoplasm)
   Genes: CLD1

306. LPC phospholipase B (16:0), ER membrane
   H2O + 1-acylglycerophosphocholine (16:0) → H+ + palmitate + sn-glycero-3-phosphocholine  (cytoplasm)
   Genes: NTE1

307. LPC phospholipase B (16:1), ER membrane
   H2O + 1-acylglycerophosphocholine (16:1) → H+ + palmitoleate + sn-glycero-3-phosphocholine  (cytoplasm)
   Genes: NTE1

308. PS phospholipase B (1-16:0, 2-16:1), cell envelope
   H2O + phosphatidyl-L-serine (1-16:0, 2-16:1) → H+ + palmitoleate + 1-acylglycerophosphoserine (16:0)  (cytoplasm)
   Genes: PLB2 or PLB3

309. LPS phospholipase B (16:0), cell envelope
   H2O + 1-acylglycerophosphoserine (16:0) → H+ + palmitate + sn-glycero-3-phosphoserine  (cytoplasm)
   Genes: PLB2 or PLB3

310. PS phospholipase B (1-16:1, 2-16:1), cell envelope
   H2O + phosphatidyl-L-serine (1-16:1, 2-16:1) → H+ + palmitoleate + 1-acylglycerophosphoserine (16:1)  (cytoplasm)
   Genes: PLB2 or PLB3

311. LPS phospholipase B (16:1), cell envelope
   H2O + 1-acylglycerophosphoserine (16:1) → H+ + palmitoleate + sn-glycero-3-phosphoserine  (cytoplasm)
   Genes: PLB2 or PLB3

312. PS phospholipase B (1-18:0, 2-16:1), cell envelope
   H2O + phosphatidyl-L-serine (1-18:0, 2-16:1) → H+ + palmitoleate + 1-acylglycerophosphoserine (18:0)  (cytoplasm)
   Genes: PLB2 or PLB3

313. LPS phospholipase B (18:0), cell envelope
   H2O + 1-acylglycerophosphoserine (18:0) → H+ + stearate + sn-glycero-3-phosphoserine  (cytoplasm)
   Genes: PLB2 or PLB3

314. PS phospholipase B (1-18:1, 2-16:1), cell envelope
   H2O + phosphatidyl-L-serine (1-18:1, 2-16:1) → H+ + palmitoleate + 1-acylglycerophosphoserine (18:1)  (cytoplasm)
   Genes: PLB2 or PLB3

315. LPS phospholipase B (18:1), cell envelope
   H2O + 1-acylglycerophosphoserine (18:1) → H+ + oleate + sn-glycero-3-phosphoserine  (cytoplasm)
   Genes: PLB2 or PLB3

316. PS phospholipase B (1-16:0, 2-18:1), cell envelope
   H2O + phosphatidyl-L-serine (1-16:0, 2-18:1) → H+ + oleate + 1-acylglycerophosphoserine (16:0)  (cytoplasm)
   Genes: PLB2 or PLB3

317. PS phospholipase B (1-16:1, 2-18:1), cell envelope
   H2O + phosphatidyl-L-serine (1-16:1, 2-18:1) → H+ + oleate + 1-acylglycerophosphoserine (16:1)  (cytoplasm)
   Genes: PLB2 or PLB3

318. PS phospholipase B (1-18:0, 2-18:1), cell envelope
   H2O + phosphatidyl-L-serine (1-18:0, 2-18:1) → H+ + oleate + 1-acylglycerophosphoserine (18:0)  (cytoplasm)
   Genes: PLB2 or PLB3

319. PS phospholipase B (1-18:1, 2-18:1), cell envelope
   H2O + phosphatidyl-L-serine (1-18:1, 2-18:1) → H+ + oleate + 1-acylglycerophosphoserine (18:1)  (cytoplasm)
   Genes: PLB2 or PLB3

320. PI phospholipase B (1-16:0, 2-16:1), cell envelope
   1-phosphatidyl-1D-myo-inositol (1-16:0, 2-16:1) + H2O → H+ + palmitoleate + 1-acylglycerophosphoinositol (16:0)  (cytoplasm)
   Genes: PLB3

321. LPI phospholipase B (16:0), cell envelope
   H2O + 1-acylglycerophosphoinositol (16:0) → 2 H+ + palmitate + 1-(sn-glycero-3-phospho)-1D-myo-inositol  (cytoplasm)
   Genes: PLB3
   Note: model.S(600,1752) curated (PR #222)

322. PI phospholipase B (1-16:1, 2-16:1), cell envelope
   1-phosphatidyl-1D-myo-inositol (1-16:1, 2-16:1) + H2O → H+ + palmitoleate + 1-acylglycerophosphoinositol (16:1)  (cytoplasm)
   Genes: PLB3

323. LPI phospholipase B (16:1), cell envelope
   H2O + 1-acylglycerophosphoinositol (16:1) → 2 H+ + palmitoleate + 1-(sn-glycero-3-phospho)-1D-myo-inositol  (cytoplasm)
   Genes: PLB3
   Note: model.S(600,1753) curated (PR #222)

324. PI phospholipase B (1-18:0, 2-16:1), cell envelope
   1-phosphatidyl-1D-myo-inositol (1-18:0, 2-16:1) + H2O → H+ + palmitoleate + 1-acylglycerophosphoinositol (18:0)  (cytoplasm)
   Genes: PLB3

325. LPI phospholipase B (18:0), cell envelope
   H2O + 1-acylglycerophosphoinositol (18:0) → 2 H+ + stearate + 1-(sn-glycero-3-phospho)-1D-myo-inositol  (cytoplasm)
   Genes: PLB3
   Note: model.S(600,1754) curated (PR #222)

326. PI phospholipase B (1-18:1, 2-16:1), cell envelope
   1-phosphatidyl-1D-myo-inositol (1-18:1, 2-16:1) + H2O → H+ + palmitoleate + 1-acylglycerophosphoinositol (18:1)  (cytoplasm)
   Genes: PLB3

327. LPI phospholipase B (18:1), cell envelope
   H2O + 1-acylglycerophosphoinositol (18:1) → 2 H+ + oleate + 1-(sn-glycero-3-phospho)-1D-myo-inositol  (cytoplasm)
   Genes: PLB3
   Note: model.S(600,1755) curated (PR #222)

328. PI phospholipase B (1-16:0, 2-18:1), cell envelope
   1-phosphatidyl-1D-myo-inositol (1-16:0, 2-18:1) + H2O → H+ + oleate + 1-acylglycerophosphoinositol (16:0)  (cytoplasm)
   Genes: PLB3

329. PI phospholipase B (1-16:1, 2-18:1), cell envelope
   1-phosphatidyl-1D-myo-inositol (1-16:1, 2-18:1) + H2O → H+ + oleate + 1-acylglycerophosphoinositol (16:1)  (cytoplasm)
   Genes: PLB3

330. PI phospholipase B (1-18:0, 2-18:1), cell envelope
   1-phosphatidyl-1D-myo-inositol (1-18:0, 2-18:1) + H2O → H+ + oleate + 1-acylglycerophosphoinositol (18:0)  (cytoplasm)
   Genes: PLB3

331. PI phospholipase B (1-18:1, 2-18:1), cell envelope
   1-phosphatidyl-1D-myo-inositol (1-18:1, 2-18:1) + H2O → H+ + oleate + 1-acylglycerophosphoinositol (18:1)  (cytoplasm)
   Genes: PLB3

332. PG phospholipase C (1-16:0, 2-16:1), mitochondrial membrane
   H2O + phosphatidylglycerol (1-16:0, 2-16:1) → 2 H+ + glycerol 3-phosphate + diglyceride (1-16:0, 2-16:1)  (cytoplasm)
   Genes: PGC1
   Note: model.S(1588,1772) curated (PR #222)

333. phosphatidylglycerolphosphate synthase (1-18:0, 2-16:1), mitochondrial membrane
   CDP-diacylglycerol (1-18:0, 2-16:1) + glycerol 3-phosphate → CMP + 3-(3-sn-phosphatidyl)-sn-glycerol 1-phosphate (1-18:0, 2-16:1)  (cytoplasm)
   Genes: PGS1
   Note: model.S(1588,1230) curated (PR #222)

334. PGP phosphatase (1-18:0, 2-16:1), mitochondrial membrane
   3-(3-sn-phosphatidyl)-sn-glycerol 1-phosphate (1-18:0, 2-16:1) + H2O → 2 H+ + phosphate + phosphatidylglycerol (1-18:0, 2-16:1)  (cytoplasm)
   Genes: GEP4
   Note: model.S(1588,1236) curated (PR #222)

335. CL synthase (1-18:0, 2-16:1, 3-18:0, 4-16:1), mitochondrial membrane
   CDP-diacylglycerol (1-18:0, 2-16:1) + phosphatidylglycerol (1-18:0, 2-16:1) → 2 H+ + CMP + cardiolipin (1-18:0, 2-16:1, 3-18:0, 4-16:1)  (cytoplasm)
   Genes: CRD1
   Note: model.S(1588,1254) curated (PR #222)

336. CL (1-18:0, 2-16:1, 3-18:0, 4-16:1) phospholipase (1-position), mitochondrial membrane
   H2O + cardiolipin (1-18:0, 2-16:1, 3-18:0, 4-16:1) → H+ + monolysocardiolipin (2-16:1, 3-18:0, 4-16:1) + stearate  (cytoplasm)
   Genes: CLD1

337. CL (1-18:0, 2-16:1, 3-18:0, 4-16:1) phospholipase (3-position), mitochondrial membrane
   H2O + cardiolipin (1-18:0, 2-16:1, 3-18:0, 4-16:1) → H+ + stearate + monolysocardiolipin (1-18:0, 2-16:1, 4-16:1)  (cytoplasm)
   Genes: CLD1

338. PG phospholipase C (1-18:0, 2-16:1), mitochondrial membrane
   H2O + phosphatidylglycerol (1-18:0, 2-16:1) → 2 H+ + glycerol 3-phosphate + diglyceride (1-18:0, 2-16:1)  (cytoplasm)
   Genes: PGC1
   Note: model.S(1588,1774) curated (PR #222)

339. PG phospholipase C (1-16:1, 2-16:1), mitochondrial membrane
   H2O + phosphatidylglycerol (1-16:1, 2-16:1) → 2 H+ + glycerol 3-phosphate + diglyceride (1-16:1, 2-16:1)  (cytoplasm)
   Genes: PGC1
   Note: model.S(1588,1773) curated (PR #222)

340. PG phospholipase C (1-18:1, 2-16:1), mitochondrial membrane
   H2O + phosphatidylglycerol (1-18:1, 2-16:1) → 2 H+ + glycerol 3-phosphate + diglyceride (1-18:1, 2-16:1)  (cytoplasm)
   Genes: PGC1
   Note: model.S(1588,1775) curated (PR #222)

341. PG phospholipase C (1-16:0, 2-18:1), mitochondrial membrane
   H2O + phosphatidylglycerol (1-16:0, 2-18:1) → 2 H+ + glycerol 3-phosphate + diglyceride (1-16:0, 2-18:1)  (cytoplasm)
   Genes: PGC1
   Note: model.S(1588,1776) curated (PR #222)

342. PG phospholipase C (1-16:1, 2-18:1), mitochondrial membrane
   H2O + phosphatidylglycerol (1-16:1, 2-18:1) → 2 H+ + glycerol 3-phosphate + diglyceride (1-16:1, 2-18:1)  (cytoplasm)
   Genes: PGC1
   Note: model.S(1588,1777) curated (PR #222)

343. PC phospholipase D (1-16:1, 2-16:1), cell envelope
   H+ + H2O + phosphatidylcholine (1-16:1, 2-16:1) → choline + phosphatidate (1-16:1, 2-16:1)  (cytoplasm)
   Genes: SPO14
   Note: model.S(600,1779) curated (PR #222)

344. PC phospholipase D (1-18:0, 2-18:1), cell envelope
   H+ + H2O + phosphatidylcholine (1-18:0, 2-18:1) → choline + phosphatidate (1-18:0, 2-18:1)  (cytoplasm)
   Genes: SPO14
   Note: model.S(600,1784) curated (PR #222)

345. glycerol-3-phosphate dehydrogenase (fad)
   FAD + glycerol 3-phosphate + H+ → dihydroxyacetone phosphate + FADH2  (cytoplasm)
   Genes: GUT2
   Note: model.S(606,384) curated (PR #222)

346. glycerol-3-phosphate dehydrogenase (NAD)
   dihydroxyacetone phosphate + H+ + NADH → glycerol 3-phosphate + NAD  (cytoplasm)
   Genes: GPD2